Glycerophospholipid metabolism in Arabidopsis thaliana
Subsystem of ArabidopsisJuvenileLeafModel (emilpaulitz/PCM), a genome-scale metabolic model of Arabidopsis thaliana. It holds 9 reactions and 28 genes.

- H2O + phosphatidylcholine → choline + an L-phosphatidate in the plastid. Phospholipase D (EC 3.1.4.4), encoded by PLDALPHA2 or PLDEPSILON or PLDP2 or PLDBETA2 or PLDGAMMA2 or PLDGAMMA3 or PLDALPHA3 or PLDALPHA1 or PLDBETA1 or PLDGAMMA1 or PLDDELTA or PLDP1.
- NADP+ + sn-glycerol-3-phosphate ⇌ NADPH + H+ + dihydroxyacetone phosphate in the Golgi_appratus. Glycerol-3-phosphate dehydrogenase (NAD(P)+)-(NADP) (EC 1.1.1.94), no gene assigned.
- S-adenosyl-L-methionine + phosphatidyl-N-methylethanolamine ⇌ phosphatidyl-N-dimethylethanolamine + S-adenosyl-L-homocysteine + H+ in the endoplasmic_reticulum. Phosphatidyl-N-methylethanolamine N-methyltransferase (EC 2.1.1.71), encoded by PLMT.
- S-adenosyl-L-methionine + phosphoryl-ethanolamine ⇌ N-methylethanolamine phosphate + S-adenosyl-L-homocysteine + H+ in the endoplasmic_reticulum. Phosphoethanolamine N-methyltransferase (EC 2.1.1.103), encoded by XPL1 or AT1G73600 or PMEAMT.
- S-adenosyl-L-methionine + phosphatidyl-N-dimethylethanolamine ⇌ S-adenosyl-L-homocysteine + phosphatidylcholine in the endoplasmic_reticulum. S-Adenosyl-L-methionine:phosphatidyl-N-dimethylethanolamine N-methyltransferase (EC 2.1.1.71), encoded by PLMT.
- H2O + L-1-glycero-3-phosphocholine → choline + sn-glycerol-3-phosphate in the vacuole. sn-Glycero-3-phosphocholine glycerophosphohydrolase (EC 3.1.4.2), encoded by GDPD5 or GDPD6.
- ATP + ethanolamine → phosphoryl-ethanolamine + ADP in the endoplasmic_reticulum. Ethanolamine kinase (EC 2.7.1.82), encoded by emb1187 or AT1G74320.
- sn-glycerol-3-phosphate + FAD ⇌ dihydroxyacetone phosphate + FADH2 in the mitochondrion. sn-Glycerol-3-phosphate:(acceptor) 2-oxidoreductase (EC 1.1.99.5), encoded by SDP6.
- H2O + phosphatidylcholine → phosphoryl-choline + 1,2-diacylglycerol in the vacuole. Phospholipase C (EC 3.1.4.3), encoded by NPC6 or NPC3 or NPC1 or NPC2 or NPC4 or NPC5 or PLC1.

Genes: PLDALPHA2, PLDEPSILON, PLDP2, PLDBETA2, PLDGAMMA2, PLDGAMMA3, PLDALPHA3, PLDALPHA1, PLDBETA1, PLDGAMMA1, PLDDELTA, PLDP1, PLMT, GDPD5, GDPD6, XPL1, AT1G73600, PMEAMT, emb1187, AT1G74320, SDP6, NPC6, NPC3, NPC1, NPC2, NPC4, NPC5, PLC1